Enterococcus faecalis (RamanLab/Metabolic-Modelling-of-the-ISS-Microbiome): Arginine and proline metabolism
Organism: Enterococcus faecalis
11 reactions and 27 genes.
The model file names no subsystems; reactions are grouped by the subsystem or pathway that their identifiers have in BiGG, VMH, KEGG or MetaCyc, so a group may be only a fragment of its pathway.

reaction | equation | compartment | EC | gene rule | PMID
rxn00179_c0: ATP:L-glutamate 5-phosphotransferase | ATP + L-Glutamate -> ADP + L-Glutamyl 5-phosphate | cytosol | 2.7.2.11 | EA81_RS12690 | -
rxn02373_c0: L-glutamate-5-semialdehyde:NADP+ 5-oxidoreductase (phosphorylating) | NADPH + H+ + L-Glutamyl 5-phosphate -> NADP + Phosphate + L-Glutamate5-semialdehyde | cytosol | 1.2.1.41 | EA81_RS12685 | -
rxn02374_c0: L-glutamate 5-semialdehyde dehydratase (spontaneous) | L-Glutamate5-semialdehyde -> H2O + H+ + 1-Pyrroline-5-carboxylate | cytosol | - | - | -
rxn00931_c0: L-Proline:NADP+ 5-oxidoreductase | NADP + L-Proline <-> NADPH + 2 H+ + 1-Pyrroline-5-carboxylate | cytosol | 1.5.1.2 | EA81_RS02645 and EA81_RS08590 | -
rxn00929_c0: L-Proline:NAD+ 5-oxidoreductase | NADH + 2 H+ + 1-Pyrroline-5-carboxylate -> NAD + L-Proline | cytosol | 1.5.1.2 | EA81_RS02645 and EA81_RS08590 | -
rxn00192_c0: Acetyl-CoA:L-glutamate N-acetyltransferase | Acetyl-CoA + L-Glutamate -> CoA + H+ + N-Acetyl-L-glutamate | cytosol | 2.3.1.1 | EA81_RS02440 and EA81_RS13425 and EA81_RS08280 and EA81_RS11265 and EA81_RS07230 and EA81_RS03425 and EA81_RS01200 and EA81_RS02150 and EA81_RS09740 and EA81_RS01305 and EA81_RS06445 and EA81_RS03415 and EA81_RS05950 and EA81_RS04820 and EA81_RS08480 | -
rxn02090_c0: Creatinine iminohydrolase | H2O + H+ + Creatinine <-> NH3 + N-Methylhydantoin | cytosol | 3.5.4.1, 3.5.4.21 | EA81_RS00450 and EA81_RS03350 and EA81_RS00500 and EA81_RS03345 | -
rxn00395_c0: L-Arginine iminohydrolase | H2O + L-Arginine -> NH3 + Citrulline | cytosol | 3.5.3.6 | EA81_RS12975 | -
rxn00471_c0: L-ornithine ammonia-lyase (cyclizing; L-proline-forming) | Ornithine -> NH3 + L-Proline | cytosol | 4.3.1.12 | EA81_RS13035 | -
rxn01029_c0: Agmatine iminohydrolase | H2O + Agmatine -> NH3 + N-Carbamoylputrescine | cytosol | 3.5.3.12 | EA81_RS01475 | -
rxn01019_c0: Carbamoyl-phosphate:L-ornithine carbamoyltransferase | Ornithine + Carbamoylphosphate -> Phosphate + H+ + Citrulline | cytosol | 2.1.3.3 | EA81_RS12980 | -